SRR9275443.asm1 (Gibbons-Lab/2021_microbiome_course_data): Cofactor and Prosthetic Group Biosynthesis
Organism: an organism or community that the file does not name
103 reactions and 71 genes.
The model file names no subsystems; reactions are grouped by the subsystem or pathway that their identifiers have in BiGG, VMH, KEGG or MetaCyc, so a group may be only a fragment of its pathway.

1. 4-amino-4-deoxychorismate synthase, EC 2.6.1.85
   Chorismate + L-Glutamine → 4-amino-4-deoxychorismate + L-Glutamate  (cytosol)
   Genes: k141_20_30 or k141_8_19 or (k141_20_30 and k141_8_19)
   Rhea 11672, 11673; KEGG R01716; MetaNetX MNXR95440

2. 4-aminobenzoate synthase, EC 4.1.3.38
   4-amino-4-deoxychorismate → 4-Aminobenzoate + H+ + Pyruvate  (cytosol)
   Genes: k141_8_19
   Rhea 16201, 16202; KEGG R05553; MetaNetX MNXR95436

3. Dihydropteroate synthase, EC 2.5.1.15
   4-Aminobenzoate + 6-hydroxymethyl-dihydropterin pyrophosphate → Dihydropteroate + Diphosphate  (cytosol)
   Genes: k141_56_51
   Rhea 19949, 19950; KEGG R03067; MetaNetX MNXR140085

4. Dihydrofolate synthase, EC 6.3.2.12, 6.3.2.17
   ATP + Dihydropteroate + L-Glutamate → ADP + 7,8-Dihydrofolate + H+ + Phosphate  (cytosol)
   Genes: k141_28_54
   Rhea 23584, 23585; KEGG R02237; MetaNetX MNXR140043

5. Dihydrofolate reductase, EC 1.5.1.3
   7,8-Dihydrofolate + H+ + NADPH ⇌ NADP+ + 5,6,7,8-Tetrahydrofolate  (cytosol)
   Genes: k141_56_51 or k141_56_70 or k141_56_71
   Rhea 15009, 15010; KEGG R00939; MetaNetX MNXR97401

6. 1-deoxy-D-xylulose 5-phosphate synthase, EC 2.2.1.7
   Glyceraldehyde 3-phosphate + H+ + Pyruvate → CO2 + 1-deoxy-D-xylulose 5-phosphate  (cytosol)
   Genes: k141_19_176
   Rhea 12605, 12606; KEGG R05636; MetaNetX MNXR97831

7. 1-deoxy-D-xylulose reductoisomerase, EC 1.1.1.267
   1-deoxy-D-xylulose 5-phosphate + H+ + NADPH → 2-C-methyl-D-erythritol 4-phosphate + NADP+  (cytosol)
   Genes: k141_33_127
   Rhea 13717, 13718; KEGG R05688; MetaNetX MNXR97830

8. 2-C-methyl-D-erythritol 4-phosphate cytidylyltransferase, EC 2.7.7.60
   2-C-methyl-D-erythritol 4-phosphate + CTP + H+ → 4-(cytidine 5'-diphospho)-2-C-methyl-D-erythritol + Diphosphate  (cytosol)
   Genes: k141_7_12
   Rhea 13429, 13430; KEGG R05633; MetaNetX MNXR96807

9. 4-(cytidine 5'-diphospho)-2-C-methyl-D-erythritol kinase, EC 2.7.1.148
   4-(cytidine 5'-diphospho)-2-C-methyl-D-erythritol + ATP → 2-phospho-4-(cytidine 5'-diphospho)-2-C-methyl-D-erythritol + ADP + H+  (cytosol)
   Genes: k141_36_51
   Rhea 18437, 18438; KEGG R05634; MetaNetX MNXR96558

10. 2-C-methyl-D-erythritol 2,4-cyclodiphosphate synthase, EC 4.6.1.12
   2-phospho-4-(cytidine 5'-diphospho)-2-C-methyl-D-erythritol → 2-C-methyl-D-erythritol 2,4-cyclodiphosphate + CMP  (cytosol)
   Genes: k141_19_41
   Rhea 23864, 23865; KEGG R05637; MetaNetX MNXR101424

11. 2C-methyl-D-erythritol 2,4 cyclodiphosphate dehydratase
   2-C-methyl-D-erythritol 2,4-cyclodiphosphate + NADH → 1-hydroxy-2-methyl-2-(E)-butenyl 4-diphosphate + H2O + NAD+  (cytosol)
   Genes: k141_33_128
   MetaNetX MNXR101448

12. 1-hydroxy-2-methyl-2-(E)-butenyl 4-diphosphate reductase (dmpp), EC 1.17.1.2
   1-hydroxy-2-methyl-2-(E)-butenyl 4-diphosphate + H+ + NADH → Dimethylallyl diphosphate + H2O + NAD+  (cytosol)
   Genes: k141_19_36 or k141_28_62
   MetaNetX MNXR97524

13. Dimethylallyltranstransferase, EC 2.5.1.1
   Dimethylallyl diphosphate + Isopentenyl diphosphate → Geranyl diphosphate + Diphosphate  (cytosol)
   Genes: k141_44_11
   Rhea 22408, 22409; KEGG R01658; MetaNetX MNXR97512

14. Geranyltranstransferase, EC 2.5.1.10
   Geranyl diphosphate + Isopentenyl diphosphate → Farnesyl diphosphate + Diphosphate  (cytosol)
   Genes: k141_33_131 or k141_44_11
   Rhea 19361, 19362; KEGG R02003; MetaNetX MNXR99634

15. Octaprenyl pyrophosphate synthase, EC 2.5.1.90
   Farnesyl diphosphate + 5 Isopentenyl diphosphate → All-trans-Octaprenyl diphosphate + 5 Diphosphate  (cytosol)
   Genes: k141_44_11
   Rhea 27798, 27799; KEGG R09248; MetaNetX MNXR102153

16. 1,4-dihydroxy-2-naphthoate octaprenyltransferase
   1,4-Dihydroxy-2-naphthoate + All-trans-Octaprenyl diphosphate → 2-Demethylmenaquinone 8 + CO2 + H+ + Diphosphate  (cytosol)
   Genes: k141_56_82
   MetaNetX MNXR97406

17. 1,4-dihydroxy-2-naphthoate octaprenyltransferase, EC 2.5.1.74
   1,4-Dihydroxy-2-naphthoate + H+ + All-trans-Octaprenyl diphosphate → 2-Demethylmenaquinol 8 + CO2 + Diphosphate  (cytosol)
   Genes: k141_56_82
   Rhea 30099, 30100; MetaNetX MNXR97408

18. Hydroxybenzoate octaprenyltransferase, EC 2.5.1.39
   4-Hydroxybenzoate + All-trans-Octaprenyl diphosphate → 3-Octaprenyl-4-hydroxybenzoate + Diphosphate  (cytosol)
   Rhea 27782, 27783; KEGG R05615; MetaNetX MNXR100566

19. Octaprenyl-hydroxybenzoate decarboxylase, EC 4.1.1.98
   3-Octaprenyl-4-hydroxybenzoate + H+ → 2-Octaprenylphenol + CO2  (cytosol)
   Rhea 27778, 27779; KEGG R04986; MetaNetX MNXR102201

20. 2-Octaprenylphenol hydroxylase
   2-Octaprenylphenol + 0.5 O2 → 2-Octaprenyl-6-hydroxyphenol  (cytosol)
   Genes: k141_27_86
   MetaNetX MNXR102203

21. Undecaprenyl diphosphate synthase, EC 2.5.1.31
   Farnesyl diphosphate + 8 Isopentenyl diphosphate + H+ → 8 Diphosphate + Undecaprenyl diphosphate  (cytosol)
   Genes: k141_33_131
   MetaNetX MNXR105043

22. 1-hydroxy-2-methyl-2-(E)-butenyl 4-diphosphate reductase (ipdp), EC 1.17.1.2
   1-hydroxy-2-methyl-2-(E)-butenyl 4-diphosphate + H+ + NADH → H2O + Isopentenyl diphosphate + NAD+  (cytosol)
   Genes: k141_19_36 or k141_28_62
   MetaNetX MNXR100874

23. Thiazole phosphate synthesis
   ATP + L-Cysteine + 1-deoxy-D-xylulose 5-phosphate + L-Tyrosine → 4-Hydroxy-benzyl alcohol + 4-Methyl-5-(2-phosphoethyl)-thiazole + L-Alanine + AMP + CO2 + H2O + H+ + Diphosphate  (cytosol)
   Genes: k141_19_96 or k141_19_97 or k141_28_79 or (k141_19_96 and k141_19_97) or (k141_19_96 and k141_28_79) or (k141_19_97 and k141_28_79) or (k141_19_96 and k141_19_97 and k141_28_79)
   MetaNetX MNXR104858

24. Thiamine-phosphate diphosphorylase, EC 2.5.1.3
   2-Methyl-4-amino-5-hydroxymethylpyrimidine diphosphate + 4-Methyl-5-(2-phosphoethyl)-thiazole + H+ → Diphosphate + Thiamin monophosphate  (cytosol)
   Genes: k141_33_143 or k141_33_145
   Rhea 22328, 22329; KEGG R03223; MetaNetX MNXR104908

25. Thiamine-phosphate kinase, EC 2.7.4.16
   ATP + Thiamin monophosphate → ADP + Thiamine diphosphate  (cytosol)
   Rhea 15913, 15914; KEGG R00617; MetaNetX MNXR104907

26. Thiamin pyrophosphatase, EC 3.6.1.-, 3.6.1.15
   H2O + Thiamine diphosphate → H+ + Phosphate + Thiamin monophosphate  (cytosol)
   Genes: k141_16_33
   Rhea 27998, 27999; KEGG R00615; MetaNetX MNXR104756

27. Alanine transaminase
   L-Alanine + Pyridoxal 5'-phosphate → Pyridoxamine 5'-phosphate + Pyruvate  (cytosol)
   Genes: k141_19_75
   Rhea 30023, 30024; MetaNetX MNXR95699

28. Hypothetical enyme, EC 3.1.3.74
   H2O + Pyridoxamine 5'-phosphate → Phosphate + Pyridoxamine  (cytosol)
   Rhea 25135, 25136; KEGG R02494; MetaNetX MNXR100763

29. Pyridoxamine kinase, EC 2.7.1.35
   ATP + Pyridoxamine → ADP + H+ + Pyridoxamine 5'-phosphate  (cytosol)
   Genes: k141_4_11
   Rhea 25104, 25105; KEGG R02493; MetaNetX MNXR103357

30. Glutamyl-tRNA synthetase, EC 6.1.1.17, 6.1.1.24
   ATP + L-Glutamate + TRNA (Glu) → AMP + L-Glutamyl-tRNA(Glu) + Diphosphate  (cytosol)
   Genes: k141_27_118
   KEGG R05578; MetaNetX MNXR100295

31. Glutamyl-tRNA reductase, EC 1.2.1.70
   L-Glutamyl-tRNA(Glu) + H+ + NADPH → L-Glutamate 1-semialdehyde + NADP+ + TRNA (Glu)  (cytosol)
   KEGG R04109; MetaNetX MNXR100294

32. Glutamate-1-semialdehyde aminotransferase, EC 5.4.3.8
   L-Glutamate 1-semialdehyde ⇌ 5-Amino-4-oxopentanoate  (cytosol)
   Genes: k141_36_19
   Rhea 14265, 14266; KEGG R02272; MetaNetX MNXR99850

33. Porphobilinogen synthase, EC 4.2.1.24
   2 5-Amino-4-oxopentanoate → 2 H2O + H+ + Porphobilinogen  (cytosol)
   Rhea 24064, 24065; KEGG R00036; MetaNetX MNXR103095

34. Hydroxymethylbilane synthase, EC 2.5.1.61, 4.3.1.8
   H2O + 4 Porphobilinogen → Hydroxymethylbilane + 4 Ammonium  (cytosol)
   Rhea 13185, 13186; KEGG R00084; MetaNetX MNXR100658

35. Uroporphyrinogen-III synthase, EC 4.2.1.75
   Hydroxymethylbilane → H2O + Uroporphyrinogen III  (cytosol)
   Rhea 18965, 18966; KEGG R03165; MetaNetX MNXR105139

36. Uroporphyrinogen decarboxylase (uroporphyrinogen III), EC 4.1.1.37
   4 H+ + Uroporphyrinogen III → 4 CO2 + Coproporphyrinogen III  (cytosol)
   Rhea 19865, 19866; KEGG R03197; MetaNetX MNXR105140

37. Coproporphyrinogen oxidase (O2 required), EC 1.3.3.3
   Coproporphyrinogen III + 2 H+ + O2 → 2 CO2 + 2 H2O + Protoporphyrinogen IX  (cytosol)
   Genes: k141_52_90
   Rhea 18257, 18258; KEGG R03220; MetaNetX MNXR96880

38. Oxygen Independent coproporphyrinogen-III oxidase, EC 1.3.98.3, 1.3.99.22
   2 S-Adenosyl-L-methionine + Coproporphyrinogen III → 2 CO2 + 2 5'-Deoxyadenosine + 2 L-Methionine + Protoporphyrinogen IX  (cytosol)
   Genes: k141_52_90
   Rhea 15425, 15426; KEGG R06895; MetaNetX MNXR96881

39. 5'-deoxyadenosine nuclosidase
   5'-Deoxyadenosine + H2O → 5'-deoxyribose + Adenine  (cytosol)
   Genes: k141_48_11
   Rhea 29859, 29860; MetaNetX MNXR95069

40. Pyridoxal 5-phosphate synthase, EC 4.3.3.6
   Glyceraldehyde 3-phosphate + L-Glutamine + D-Ribulose 5-phosphate ⇌ L-Glutamate + 3 H2O + H+ + Phosphate + Pyridoxal 5'-phosphate  (cytosol)
   Genes: k141_62_72 or (k141_62_72 and k141_62_73)
   KEGG R07456; MetaNetX MNXR103369

41. D-alanine transaminase
   D-Alanine + Pyridoxal 5'-phosphate → Pyridoxamine 5'-phosphate + Pyruvate  (cytosol)
   Genes: k141_19_75
   Rhea 28562, 28563; KEGG R01147; MetaNetX MNXR95697

42. Pyridoxal 5-phosphate phosphatase, EC 3.1.3.74
   H2O + Pyridoxal 5'-phosphate → Phosphate + Pyridoxal  (cytosol)
   Genes: k141_35_11
   Rhea 20533, 20534; KEGG R00173; MetaNetX MNXR103368

43. 4-amino-2-methyl-5-phosphomethylpyrimidine synthetase
   5-amino-1-(5-phospho-D-ribosyl)imidazole + H2O + NAD+ → 4-Amino-2-methyl-5-phosphomethylpyrimidine + 2 Formate + 3 H+ + NADH  (cytosol)
   Genes: k141_33_145
   MetaNetX MNXR142626

44. Phosphomethylpyrimidine kinase, EC 2.7.4.7
   4-Amino-2-methyl-5-phosphomethylpyrimidine + ATP → 2-Methyl-4-amino-5-hydroxymethylpyrimidine diphosphate + ADP  (cytosol)
   Genes: k141_33_143 or k141_4_11
   MetaNetX MNXR143305

45. 5-amino-6-(5-phosphoribosylamino)uracil reductase, EC 1.1.1.193
   5-Amino-6-(5'-phosphoribosylamino)uracil + H+ + NADPH → 5-Amino-6-(5'-phosphoribitylamino)uracil + NADP+  (cytosol)
   Genes: k141_3_18
   Rhea 17845, 17846; KEGG R03458; MetaNetX MNXR95898

46. Pyrimidine phosphatase, EC 3.1.3.-, 3.1.3.104
   5-Amino-6-(5'-phosphoribitylamino)uracil + H2O → 4-(1-D-Ribitylamino)-5-aminouracil + Phosphate  (cytosol)
   Rhea 25197, 25198; KEGG R07280; MetaNetX MNXR96145

47. Riboflavin synthase, EC 2.5.1.78, 2.5.1.9
   4-(1-D-Ribitylamino)-5-aminouracil + 3,4-dihydroxy-2-butanone 4-phosphate → 6,7-Dimethyl-8-(1-D-ribityl)lumazine + 2 H2O + Phosphate  (cytosol)
   KEGG R04457; MetaNetX MNXR97501

48. Riboflavin synthase, EC 2.5.1.9
   2 6,7-Dimethyl-8-(1-D-ribityl)lumazine → 4-(1-D-Ribitylamino)-5-aminouracil + Riboflavin C17H20N4O6  (cytosol)
   Rhea 20772, 20773; KEGG R00066; MetaNetX MNXR103430

49. Riboflavin kinase, EC 2.7.1.26
   ATP + Riboflavin C17H20N4O6 → ADP + FMN C17H19N4O9P + H+  (cytosol)
   Genes: k141_56_114
   Rhea 14357, 14358; KEGG R00549; MetaNetX MNXR103429

50. FMN adenylyltransferase, EC 2.7.7.2
   ATP + FMN C17H19N4O9P + H+ → FAD + Diphosphate  (cytosol)
   Genes: k141_56_114
   Rhea 17237, 17238; KEGG R00161; MetaNetX MNXR95501

51. FMN reductase, EC 1.5.1.-, 1.5.1.36, 1.5.1.39, 1.5.1.41, 1.5.1.42
   FMN C17H19N4O9P + H+ + NADH → Reduced FMN + NAD+  (cytosol)
   Rhea 21620, 21621; KEGG R05705; MetaNetX MNXR99607

52. L-aspartate oxidase
   L-Aspartate + Ubiquinone-8 → H+ + Iminoaspartate + Ubiquinol-8  (cytosol)
   Genes: k141_28_77
   Rhea 28683, 28684; MetaNetX MNXR96091

53. Quinolinate synthase, EC 2.5.1.72
   Dihydroxyacetone phosphate + Iminoaspartate → 2 H2O + Phosphate + Quinolinate  (cytosol)
   Genes: k141_28_76
   Rhea 25888, 25889; KEGG R04292; MetaNetX MNXR103400

54. Nicotinate-nucleotide diphosphorylase (carboxylating), EC 2.4.2.19
   2 H+ + 5-Phospho-alpha-D-ribose 1-diphosphate + Quinolinate → CO2 + Nicotinate D-ribonucleotide + Diphosphate  (cytosol)
   Genes: k141_28_78
   Rhea 12733, 12734; KEGG R03348; MetaNetX MNXR101980

55. L-aspartate oxidase
   L-Aspartate + Menaquinone 8 → H+ + Iminoaspartate + Menaquinol 8  (cytosol)
   Genes: k141_28_77
   Rhea 29191, 29192; MetaNetX MNXR96092

56. L-aspartate oxidase, EC 1.5.99
   L-Aspartate + Fumarate → H+ + Iminoaspartate + Succinate  (cytosol)
   Genes: k141_28_77
   Rhea 30043, 30044; MetaNetX MNXR96093

57. L-aspartate oxidase, EC 1.4.3.16
   L-Aspartate + O2 → Hydrogen peroxide + H+ + Iminoaspartate  (cytosol)
   Genes: k141_28_77
   Rhea 25876, 25877; KEGG R00481; MetaNetX MNXR96094

58. 3,4-Dihydroxy-2-butanone-4-phosphate synthase, EC 4.1.99.12
   D-Ribulose 5-phosphate → 3,4-dihydroxy-2-butanone 4-phosphate + Formate  (cytosol)
   KEGG R07281; MetaNetX MNXR97178

59. 1-Deoxy-D-xylulose kinase, EC 2.7.1
   ATP + 1-deoxy-D-xylulose → ADP + 1-deoxy-D-xylulose 5-phosphate + H+  (cytosol)
   Genes: k141_56_20
   Rhea 27990, 27991; MetaNetX MNXR97832

60. Erythrose 4-phosphate dehydrogenase, EC 1.2.1.72
   D-Erythrose 4-phosphate + H2O + NAD+ ⇌ 4-Phospho-D-erythronate + 2 H+ + NADH  (cytosol)
   Genes: k141_28_64
   Rhea 12056, 12057; KEGG R01825; MetaNetX MNXR97842

61. Erythronate 4-phosphate (4per) dehydrogenase, EC 1.1.1.290
   4-Phospho-D-erythronate + NAD+ ⇌ H+ + NADH + 2-Oxo-3-hydroxy-4-phosphobutanoate  (cytosol)
   Genes: k141_28_22
   Rhea 18829, 18830; KEGG R04210; MetaNetX MNXR102495

62. Ferrochelatase, EC 4.99.1.1
   Fe2+ + Protoporphyrin → 2 H+ + Protoheme  (cytosol)
   Rhea 22584, 22585; KEGG R00310; MetaNetX MNXR99471

63. R01195
   Reduced ferredoxin + H+ + NADP+ → Oxidized ferredoxin + NADPH  (cytosol)
   Genes: k141_27_193

64. GDP diphosphokinase, EC 2.7.6.5
   ATP + GDP → AMP + H+ + Guanosine 3',5'-bis(diphosphate)  (cytosol)
   Genes: k141_28_107 or k141_44_24
   Rhea 28098, 28099; MetaNetX MNXR100088

65. Guanosine-3',5'-bis(diphosphate) 3'-diphosphatase, EC 3.1.7.2
   H2O + Guanosine 3',5'-bis(diphosphate) → GDP + Diphosphate  (cytosol)
   Genes: k141_28_107 or k141_44_24
   Rhea 14253, 14254; KEGG R00336; MetaNetX MNXR103109

66. Glutathione oxidoreductase, EC 1.8.1.7
   Oxidized glutathione + H+ + NADPH ⇌ 2 Reduced glutathione + NADP+  (cytosol)
   Genes: k141_56_108
   Rhea 11740, 11741; KEGG R00115; MetaNetX MNXR100098

67. Glutathione hydralase (periplasmic), EC 3.4.19.13
   Reduced glutathione + H2O → Cys Gly + L-Glutamate  (periplasm)
   Rhea 28807, 28808; KEGG R00494; MetaNetX MNXR100136

68. GTP cyclohydrolase I, EC 3.5.4.16
   GTP + H2O → 2-Amino-4-hydroxy-6-(erythro-1,2,3-trihydroxypropyl)dihydropteridine triphosphate + Formate + H+  (cytosol)
   Genes: k141_56_52
   Rhea 17473, 17474; KEGG R00424; MetaNetX MNXR100453

69. Dihydroneopterin triphosphate pyrophosphatase, EC 3.6.1.67
   2-Amino-4-hydroxy-6-(erythro-1,2,3-trihydroxypropyl)dihydropteridine triphosphate + H2O → Dihydroneopterin monophosphate + H+ + Diphosphate  (cytosol)
   Genes: k141_27_68 or k141_5_1 or k141_62_57
   Rhea 25302, 25303; KEGG R04638; MetaNetX MNXR97680

70. Dihydroneopterin monophosphate dephosphorylase, EC 3.6.1.-
   Dihydroneopterin monophosphate + H2O → Dihydroneopterin + Phosphate  (cytosol)
   Genes: k141_27_68 or k141_5_1 or k141_62_57
   Rhea 25306, 25307; KEGG R04621; MetaNetX MNXR126238

71. Dihydroneopterin aldolase reversible, EC 4.1.2.25
   Dihydroneopterin ⇌ 6-hydroxymethyl dihydropterin + Glycolaldehyde  (cytosol)
   Genes: k141_56_50
   Rhea 10540, 10541; KEGG R03504; MetaNetX MNXR125603

72. 6-hydroxymethyl-dihydropterin pyrophosphokinase, EC 2.7.6.3
   6-hydroxymethyl dihydropterin + ATP → 6-hydroxymethyl-dihydropterin pyrophosphate + AMP + H+  (cytosol)
   Genes: k141_56_50
   Rhea 11412, 11413; KEGG R03503; MetaNetX MNXR100694

73. GTP diphosphokinase, EC 2.7.6.5
   ATP + GTP → AMP + Guanosine 3'-diphosphate 5'-triphosphate + H+  (cytosol)
   Genes: k141_28_107 or k141_44_24
   Rhea 22088, 22089; KEGG R00429; MetaNetX MNXR100457

74. Guanosine 3'-diphosphate 5'-triphosphate 3'-diphosphatase, EC 3.1.7.2
   Guanosine 3'-diphosphate 5'-triphosphate + H2O → GTP + Diphosphate  (cytosol)
   Genes: k141_44_24
   Rhea 33055, 33056; MetaNetX MNXR100094

75. Guanosine-5'-triphosphate,3'-diphosphate diphosphatase, EC 3.6.1.11, 3.6.1.40
   Guanosine 3'-diphosphate 5'-triphosphate + H2O → H+ + Phosphate + Guanosine 3',5'-bis(diphosphate)  (cytosol)
   Genes: k141_19_62 or k141_43_15
   Rhea 13073, 13074; KEGG R03409; MetaNetX MNXR100099

76. Hydroxyethylthiazole kinase, EC 2.7.1.50
   4-Methyl-5-(2-hydroxyethyl)-thiazole + ATP → 4-Methyl-5-(2-phosphoethyl)-thiazole + ADP + H+  (cytosol)
   Genes: k141_33_146
   Rhea 24212, 24213; KEGG R04448; MetaNetX MNXR100611

77. Hydroxymethylpyrimidine kinase (ATP), EC 2.7.1.49
   4-Amino-5-hydroxymethyl-2-methylpyrimidine + ATP → 4-Amino-2-methyl-5-phosphomethylpyrimidine + ADP + H+  (cytosol)
   Genes: k141_33_143
   MetaNetX MNXR143164

78. Isochorismate synthase, EC 5.4.4.2
   Chorismate ⇌ Isochorismate  (cytosol)
   Rhea 18985, 18986; KEGG R01717; MetaNetX MNXR100784

79. Lipoyl-adenylate protein ligase
   Lipoyl-AMP → AMP + Lipoate (protein bound)  (cytosol)
   Genes: k141_42_13
   MetaNetX MNXR101080

80. L threonine kinase, EC 2.7.1.177
   ATP + L-Threonine → ADP + H+ + L-Threonine O-3-phosphate  (cytosol)
   Genes: k141_33_10 or k141_8_18
   Rhea 33707, 33708; KEGG R06531; MetaNetX MNXR101251

81. NAD diphosphatase, EC 3.6.1.22, 3.6.1.9
   H2O + NAD+ → AMP + 2 H+ + NMN  (cytosol)
   Genes: k141_33_83 or k141_42_18
   Rhea 11800, 11801; KEGG R00103; MetaNetX MNXR101861

82. Nicotinamide-nucleotide adenylyltransferase, EC 2.7.7.1, 2.7.7.18
   ATP + H+ + NMN → NAD+ + Diphosphate  (cytosol)
   Genes: k141_19_72
   Rhea 21360, 21361; KEGG R00137; MetaNetX MNXR95841

83. NMN nucleosidase, EC 3.2.2.14
   H2O + NMN → H+ + Nicotinamide + Alpha-D-Ribose 5-phosphate  (cytosol)
   Genes: k141_43_57
   MetaNetX MNXR101971

84. PDBL_4
   Dihydroxyacetone phosphate + L-Glutamine + Alpha-D-Ribose 5-phosphate → L-Glutamate + 3 H2O + H+ + Phosphate + Pyridoxal 5'-phosphate  (cytosol)
   Genes: k141_62_72 and k141_62_73

85. NAD kinase, EC 2.7.1.23
   ATP + NAD+ → ADP + H+ + NADP+  (cytosol)
   Genes: k141_19_84
   Rhea 18629, 18630; KEGG R00104; MetaNetX MNXR101882

86. NAD synthase (nh3), EC 6.3.1.5, 6.3.5.1
   ATP + Deamino-NAD+ + Ammonium → AMP + H+ + NAD+ + Diphosphate  (cytosol)
   Genes: k141_0_14
   Rhea 21188, 21189; KEGG R00189; MetaNetX MNXR101897

87. Nicotinic acid mononucleotide pyrophosphorylase, EC 6.3.4.21
   ATP + H2O + Nicotinate + 5-Phospho-alpha-D-ribose 1-diphosphate → ADP + Nicotinate D-ribonucleotide + Phosphate + Diphosphate  (cytosol)
   Genes: k141_38_23
   Rhea 36163, 36164; KEGG R01724; MetaNetX MNXR101909

88. PDBL_3
   Dihydroxyacetone phosphate + L-Glutamine + D-Ribulose 5-phosphate → L-Glutamate + 3 H2O + H+ + Phosphate + Pyridoxal 5'-phosphate  (cytosol)
   Genes: k141_62_72 and k141_62_73

89. Phosphopantothenoylcysteine decarboxylase, EC 4.1.1.36
   N-((R)-4-Phosphopantothenoyl)-L-cysteine + H+ → CO2 + Pantetheine 4'-phosphate  (cytosol)
   Rhea 16793, 16794; KEGG R03269; MetaNetX MNXR103098

90. Pantetheine-phosphate adenylyltransferase, EC 2.7.7.3
   ATP + H+ + Pantetheine 4'-phosphate → Dephospho-CoA + Diphosphate  (cytosol)
   Genes: k141_38_18
   Rhea 19801, 19802; KEGG R03035; MetaNetX MNXR95892

91. Dephospho-CoA kinase, EC 2.7.1.24
   ATP + Dephospho-CoA → ADP + CoA + H+  (cytosol)
   Genes: k141_19_35
   Rhea 18245, 18246; KEGG R00130; MetaNetX MNXR97762

92. O-succinylbenzoate-CoA synthase, EC 4.2.1.113
   2-Succinyl-6-hydroxy-2,4-cyclohexadiene-1-carboxylate → H2O + O-Succinylbenzoate  (cytosol)
   Rhea 10196, 10197; KEGG R04031; MetaNetX MNXR108605

93. O-succinylbenzoate-CoA ligase, EC 6.2.1.26
   ATP + CoA + O-Succinylbenzoate → AMP + Diphosphate + O-Succinylbenzoyl-CoA  (cytosol)
   Genes: k141_52_79
   Rhea 17009, 17010; KEGG R04030; MetaNetX MNXR104612

94. Naphthoate synthase, EC 4.1.3.36
   O-Succinylbenzoyl-CoA → CoA + 1,4-Dihydroxy-2-naphthoate  (cytosol)
   Rhea 15525, 15526; KEGG R04150; MetaNetX MNXR102012

95. Tyrosine lyase, EC 4.1.99.19
   S-Adenosyl-L-methionine + NADPH + L-Tyrosine → P-Cresol + 5'-Deoxyadenosine + Dehydroglycine + H+ + L-Methionine + NADP+  (cytosol)
   Genes: k141_19_97
   Rhea 26361, 26362; MetaNetX MNXR104993

96. 3-methyl-2-oxobutanoate hydroxymethyltransferase, EC 2.1.2.11
   3-Methyl-2-oxobutanoate + H2O + 5,10-Methylenetetrahydrofolate → 2-Dehydropantoate + 5,6,7,8-Tetrahydrofolate  (cytosol)
   Rhea 11824, 11825; KEGG R01226; MetaNetX MNXR101702

97. 2-dehydropantoate 2-reductase, EC 1.1.1.169
   2-Dehydropantoate + H+ + NADPH → NADP+ + (R)-Pantoate  (cytosol)
   Genes: k141_27_174 or k141_27_175
   Rhea 16233, 16234; KEGG R02472; MetaNetX MNXR97779

98. Pantothenate synthase, EC 6.3.2.1
   Beta-Alanine + ATP + (R)-Pantoate → AMP + H+ + (R)-Pantothenate + Diphosphate  (cytosol)
   Genes: k141_50_25
   Rhea 10912, 10913; KEGG R02473; MetaNetX MNXR102345

99. Pantothenate kinase, EC 2.7.1.33
   ATP + (R)-Pantothenate → D-4'-Phosphopantothenate + ADP + H+  (cytosol)
   Genes: k141_62_48
   Rhea 16373, 16374; KEGG R03018; MetaNetX MNXR103050

100. 4-Hydroxy-L-threonine kinase, EC 2.7.1
   4-Hydroxy-L-threonine + ATP → ADP + H+ + O-Phospho-4-hydroxy-L-threonine  (cytosol)
   Rhea 28787, 28788; MetaNetX MNXR95023

101. 4-Hydroxy-L-threonine synthase, EC 4.2.3.1
   H2O + O-Phospho-4-hydroxy-L-threonine → 4-Hydroxy-L-threonine + Phosphate  (cytosol)
   Genes: k141_19_76
   Rhea 30659, 30660; KEGG R05086; MetaNetX MNXR95024

102. Pyridoxine 5-phosphate phosphatase, EC 3.1.3.74
   H2O + Pyridoxine 5'-phosphate → Phosphate + Pyridoxine  (cytosol)
   Genes: k141_35_11
   Rhea 25112, 25113; KEGG R01911; MetaNetX MNXR102440

103. Pyridoxine kinase, EC 2.7.1.35
   ATP + Pyridoxine → ADP + H+ + Pyridoxine 5'-phosphate  (cytosol)
   Genes: k141_4_11
   Rhea 25108, 25109; KEGG R01909; MetaNetX MNXR103362

Genes: k141_19_76, k141_48_11, k141_8_19, k141_20_30, k141_19_75, k141_33_145, k141_3_18, k141_28_77, k141_36_51, k141_52_90, k141_56_51, k141_56_70, k141_56_71, k141_28_54, k141_56_82, k141_56_50, k141_44_11, k141_19_36, k141_28_62, k141_27_68, k141_5_1, k141_62_57, k141_19_35, k141_27_174, k141_27_175, k141_33_127, k141_19_176, k141_56_20, k141_28_64, k141_56_114, k141_27_193, k141_36_19, k141_28_107, k141_44_24, k141_27_118, k141_33_131, k141_56_108, k141_56_52, k141_19_62, k141_43_15, k141_33_146, k141_33_143, k141_42_13, k141_33_10, k141_8_18, k141_33_128, k141_19_41, k141_7_12, k141_33_83, k141_42_18, k141_19_84, k141_0_14, k141_38_23, k141_19_72, k141_43_57, k141_28_78, k141_27_86, k141_50_25, k141_62_72, k141_62_73, k141_35_11, k141_28_22, k141_4_11, k141_62_48, k141_38_18, k141_28_76, k141_52_79, k141_16_33, k141_19_96, k141_19_97, k141_28_79